One subsystem of AGORA2 Klebsiella pneumoniae hvKP1, a genome-scale metabolic model of Klebsiella pneumoniae hvKP1, version 2.01: 26 reactions and 39 genes.
Reactions are grouped by the subsystem they have in other AGORA2 strains.

reaction | equation | compartment | EC | gene rule | PMID
aconitase (half-reaction A, Citrate hydro-lyase) | Citrate <=> cis-Aconitate + H2O | cytoplasm | 4.2.1.3 | G057_RS16155 or (unknown gene and G057_RS20535) | -
aconitase (half-reaction B, Isocitrate hydro-lyase) | cis-Aconitate + H2O <=> Isocitrate | cytoplasm | 4.2.1.3 | G057_RS16155 or (G057_RS20535 and unknown gene) | -
isocitrate dehydrogenase NAD irreversible | Isocitrate + NAD+ => 2-Oxoglutarate + CO2 + NADH | cytoplasm | - | - | -
2-oxoglutarate dehydrogenase | 2-Oxoglutarate + H+ + Thiamine diphosphate => 3-Carboxy-1-hydroxypropyl-ThPP + CO2 | cytoplasm | 1.2.4.2 | 1267897.3.4495_11.peg or 1267897.3.4496_12.peg | -
3-Carboxy-1-hydroxypropyl-ThPP:lipoamide | 3-Carboxy-1-hydroxypropyl-ThPP + lipoamide <=> S-Succinyldihydrolipoamide + Thiamine diphosphate | cytoplasm | 1.2.4.2 | 1267897.3.4495_11.peg or 1267897.3.4496_12.peg | -
Isocitrate Dehydrogenase (NADP) | Isocitrate + NADP+ => 2-Oxoglutarate + CO2 + NADPH | cytoplasm | 1.1.1.42 | 1267897.3.3097_7.peg | -
Isocitrate lyase | Isocitrate => glyoxylate + Succinate | cytoplasm | 4.1.3.1 | 1267897.3.1726_41.peg | -
succinate dehydrogenase | FAD + Succinate => FADH2 + Fumarate | cytoplasm | - | - | -
fumarate reductase | Fumarate + Menaquinol 8 => Menaquinone 8 + Succinate | cytoplasm | 1.3.99.1 | 1267897.3.3203_22.peg or 1267897.3.3204_23.peg or 1267897.3.3205_24.peg or 1267897.3.3206_26.peg or 1267897.3.4493_22.peg | -
Malate dehydrogenase (menaquinone 8 as acceptor) | L-malate + Menaquinone 8 => Menaquinol 8 + Oxaloacetate | cytoplasm | 1.1.5.4 | 1267897.3.104_40.peg or 1267897.3.2061_40.peg | -
Malate Dehydrogenase | L-malate + NAD+ <=> H+ + NADH + Oxaloacetate | cytoplasm | 1.1.1.299, 1.1.1.37 | 1267897.3.1736_38.peg | -
ITP oxaloacetate carboxy lyase adding ITP phosphoenolpyruvate forming, irreversible | ITP(3-) + Oxaloacetate => CO2 + IDP(3-) + Phosphoenolpyruvate | cytoplasm | - | G057_RS20220 | -
Oxaloacetate synthase, reversible | Citrate + CoA + H+ <=> Acetyl-CoA + H2O + Oxaloacetate | cytoplasm | 2.3.3.1, 2.3.3.3, 4.1.3.7 | 1267897.3.1321.peg or 1267897.3.4489.peg | -
phosphoenolpyruvate carboxykinase | ATP + Oxaloacetate => ADP + CO2 + Phosphoenolpyruvate | cytoplasm | 4.1.1.49 | G057_RS19360 or G057_RS22590 | -
succinate dehydrogenase (irreversible) (menaquinone8) | Menaquinone 8 + Succinate => Fumarate + Menaquinol 8 | cytoplasm | - | 1267897.3.4490_29.peg or 1267897.3.4491_33.peg | -
fumarate reductase | 2-Demethylmenaquinol 8 + Fumarate => 2-Demethylmenaquinone 8 + Succinate | cytoplasm | 1.3.99.1 | 1267897.3.3203_22.peg or 1267897.3.3204_23.peg or 1267897.3.3205_24.peg or 1267897.3.3206_26.peg or 1267897.3.4493_22.peg | -
succinate dehydrogenase (irreversible) | Ubiquinone-8 + Succinate => Fumarate + Ubiquinol-8 | cytoplasm | 1.3.5.2 | 1267897.3.4490_29.peg or 1267897.3.4491_33.peg | -
fumarate reductase | Fumarate + Ubiquinol-8 => Ubiquinone-8 + Succinate | cytoplasm | 1.3.99.1 | - | -
succinyl-CoA synthetase (ADP-forming) | ATP + CoA + Succinate <=> ADP + phosphate + Succinyl-CoA | cytoplasm | 6.2.1.5 | 1267897.3.4497_21.peg or 1267897.3.4498_20.peg | -
succinyl-CoA:enzyme N6-(dihydrolipoyl)lysine S-succinyltransferase, irreversible | dihydrolipoamide + Succinyl-CoA => S-Succinyldihydrolipoamide + CoA | cytoplasm | - | 1267897.3.4495_11.peg or 1267897.3.4496_12.peg | -
Fumarase | Fumarate + H2O <=> L-malate | cytoplasm | 4.2.1.2 | 1267897.3.3450_36.peg or 1267897.3.3451_34.peg or 1267897.3.5080_35.peg | -
(S)-Malate:FAD oxidoreductase, irreversible | FAD + L-malate => FADH2 + Oxaloacetate | cytoplasm | - | WP_022615525.1 or WP_004211959.1 or G057_RS15050 or G057_RS24565 | -
Malate dehydrogenase (ubiquinone 8 as acceptor) | L-malate + Ubiquinone-8 => Oxaloacetate + Ubiquinol-8 | cytoplasm | 1.1.5.4 | 1267897.3.104_40.peg or 1267897.3.2061_40.peg | -
malic enzyme (NAD) | L-malate + NAD+ => CO2 + NADH + Pyruvate | cytoplasm | 1.1.1.38 | G057_RS05465 or WP_002906125.1 | -
Citrate Lyase | Citrate => Acetate + Oxaloacetate | cytoplasm | 4.1.3.6 | - | -
succinate dehyrdogenase | FADH2 + Ubiquinone-8 <=> FAD + Ubiquinol-8 | cytoplasm | 1.3.99.1 | ((G057_RS03165 or G057_RS09505) and (WP_004179067.1 or G057_RS03170 or G057_RS09510)) or G057_RS03180 or G057_RS03175 | -

Genes: 1267897.3.4495_11.peg, 1267897.3.4496_12.peg, G057_RS16155, G057_RS20535, 1267897.3.3203_22.peg, 1267897.3.3204_23.peg, 1267897.3.3205_24.peg, 1267897.3.3206_26.peg, 1267897.3.4493_22.peg, 1267897.3.3450_36.peg, 1267897.3.3451_34.peg, 1267897.3.5080_35.peg, 1267897.3.3097_7.peg, 1267897.3.1726_41.peg, WP_022615525.1, WP_004211959.1, G057_RS15050, G057_RS24565, 1267897.3.1736_38.peg, 1267897.3.104_40.peg, 1267897.3.2061_40.peg, G057_RS05465, WP_002906125.1, G057_RS20220, 1267897.3.1321.peg, 1267897.3.4489.peg, G057_RS19360, G057_RS22590, G057_RS03165, G057_RS09505, WP_004179067.1, G057_RS03170, G057_RS09510, G057_RS03180, G057_RS03175, 1267897.3.4490_29.peg, 1267897.3.4491_33.peg, 1267897.3.4497_21.peg, 1267897.3.4498_20.peg

Subsystem: Citric acid cycle